1262895.0 (lanl/friendlyNets): Valine, leucine and isoleucine degradation
Organism: Eubacterium sp. CAG:86
5 reactions and 3 genes.
The model file names no subsystems; reactions are grouped by the subsystem or pathway that their identifiers have in BiGG, VMH, KEGG or MetaCyc, so a group may be only a fragment of its pathway.

reaction | equation | compartment | EC | gene rule | PMID
Propanoyl-CoA:carbon-dioxide ligase (ADP-forming) | Propionyl-CoA + ATP + H2CO3 => D-methylmalonyl-CoA + ADP + Phosphate + H+ | cytosol | 6.4.1.3 | CCX83905.1 | -
(2S,3S)-3-hydroxy-2-methylbutanoyl-CoA:NAD+ oxidoreductase | 2-methyl-3-hydroxy-butyryl-CoA + NAD <=> 2-Methylacetoacetyl-CoA + NADH + H+ | cytosol | 1.1.1.178, 1.1.1.35 | CCX81767.1 | -
L-Isoleucine:2-oxoglutarate aminotransferase | L-Isoleucine + 2-Oxoglutarate <=> 3MOP + L-Glutamate | cytosol | 2.6.1.42 | CCX81027.1 | -
L-Valine:2-oxoglutarate aminotransferase | L-Valine + 2-Oxoglutarate <=> L-Glutamate + 3-Methyl-2-oxobutanoate | cytosol | 2.6.1.42, 2.6.1.6 | CCX81027.1 | -
L-Leucine:2-oxoglutarate aminotransferase | 2-Oxoglutarate + L-Leucine <=> 4MOP + L-Glutamate | cytosol | 2.6.1.42, 2.6.1.6, 2.6.1.67 | CCX81027.1 | -